Vitamin B2 metabolism in Escherichia coli 99 1762
Subsystem of AGORA2 Escherichia coli 99 1762, a genome-scale metabolic model of Escherichia coli 99 1762, version 2.01. It holds 15 reactions and 20 genes.

- D-ribulose 5-phosphate(2-) → 3,4-dihydroxy-2-butanone 4-phosphate + Formate + proton in the cytosol. 3,4-Dihydroxy-2-butanone-4-phosphate synthase (EC 4.1.99.12), encoded by 1005435.3.4005_6.peg.
- 4-(1-D-Ribitylamino)-5-aminouracil + 3,4-dihydroxy-2-butanone 4-phosphate → 6,7-Dimethyl-8-(1-D-ribityl)lumazine + 2 Water + hydrogenphosphate in the cytosol. riboflavin synthase (EC 2.5.1.9), encoded by 1005435.3.737_8.peg.
- 2 6,7-Dimethyl-8-(1-D-ribityl)lumazine → 4-(1-D-Ribitylamino)-5-aminouracil + Riboflavin in the cytosol. riboflavin synthase (EC 2.5.1.9), encoded by 1005435.3.2332_10.peg.
- ATP + Riboflavin → ADP + FMN + proton in the cytosol. Riboflavin Kinase (EC 2.7.1.26), encoded by 1005435.3.274_19_17.peg.
- FMN + Water → hydrogenphosphate + Riboflavin in the cytosol. Acid Phosphatase (FMN) (EC 3.1.3.2), encoded by WP_000114286.1 or WP_000985542.1.
- ATP + FMN + proton → Flavin adenine dinucleotide oxidized + Diphosphate in the cytosol. FMN Adenylyltransferase (EC 2.7.7.2), encoded by 1005435.3.274_19_17.peg.
- FMN + proton + Nicotinamide adenine dinucleotide - reduced → Reduced FMN + Nicotinamide adenine dinucleotide in the cytosol. FMN reductase (EC 1.5.1.29), encoded by WP_001028088.1 or BC32_RS18150.
- 2,5-Diamino-6-(ribosylamino)-4-(3H)-pyrimidinone 5-phosphate + Water + proton → 5-Amino-6-(5-phosphoribosylamino)uracil + Ammonium in the cytosol. diaminohydroxyphosphoribosylaminopryrimidine deaminase (25drapp) (EC 3.5.4.26), encoded by 1005435.3.736_2_5.peg.
- 5-Amino-6-(5-phosphoribosylamino)uracil + proton + Nicotinamide adenine dinucleotide phosphate - reduced → 5-Amino-6-(5-phosphoribitylamino)uracil + Nicotinamide adenine dinucleotide phosphate in the cytosol. 5-amino-6-(5-phosphoribosylamino)uracil reductase (EC 1.1.1.193), encoded by 1005435.3.736_2_5.peg.
- 5-Amino-6-(5-phosphoribitylamino)uracil + Water → 4-(1-D-Ribitylamino)-5-aminouracil + hydrogenphosphate in the cytosol. pyrimidine phosphatase (EC 3.1.3.-), encoded by WP_001302045.1.
- 4 Fe2+ + 4 proton + O2 → 4 Fe3+ + 2 Water in the cytosol. Ferroxidase (EC 1.16.3.1), encoded by BC32_RS18790.
- GTP + 3 Water → 2,5-Diamino-6-hydroxy-4-(5-phosphoribosylamino)-pyrimidine + Formate + 2 proton + Diphosphate in the cytosol. GTP cyclohydrolase II (EC 3.5.4.25), encoded by 1005435.3.1970.peg.
- 2,5-Diamino-6-hydroxy-4-(5-phosphoribosylamino)-pyrimidine + Water + proton → 5-Amino-6-(5-phosphoribosylamino)uracil + Ammonium in the cytosol. diaminohydroxyphosphoribosylaminopyrimidine deaminase (EC 3.5.4.26), encoded by (BC32_RS20830 and BC32_RS20830) or (BC32_RS06760 or WP_000012247.1).
- ATP + GTP → AMP + Guanosine 3-diphosphate 5-triphosphate + proton in the cytosol. GTP diphosphokinase (EC 2.7.6.5), encoded by BC32_RS07315 or BC32_RS03465 or WP_000226815.1.
- Water + NMN → hydrogenphosphate + N-Ribosylnicotinamide in the cytosol. 5-Nucleotidase (dTMP) (EC 3.1.3.35, 3.1.3.5, 3.1.3.89), encoded by BC32_RS20500 or BC32_RS01210.